One subsystem of Phenylobacterium-zucineum (paromita98/RECONSTRUCTION-OF-GENOME-SCALE-METABOLIC-MODEL), a genome-scale metabolic model of Phenylobacterium zucineum: 3 reactions.

reaction | equation | compartment | EC | gene rule | PMID
Cysteine hydrogen-sulfide-lyase (adding HCN) | HCN + Cysteine <=> H+ + H2S + L-3-Cyanoalanine | cytosol | 4.4.1.9 | - | -
L-cysteine hydrogen-sulfide-lyase (adding HCN) | L-Cysteine + HCN => H+ + H2S + L-3-Cyanoalanine | cytosol | 4.4.1.9 | - | -
Cysteine hydrogen-sulfide-lyase (adding HCN) | HCN + D-Cysteine => H+ + H2S + L-3-Cyanoalanine | cytosol | 4.4.1.9 | - | -

Subsystem: cyanide degradation